One subsystem of 40041.89 (emmamglass/PATHGENN), a genome-scale metabolic model of Streptococcus equi subsp. zooepidemicus: 12 reactions and 9 genes.
The model file names no subsystems; reactions are grouped by the subsystem or pathway that their identifiers have in BiGG, VMH, KEGG or MetaCyc, so a group may be only a fragment of its pathway.
The model names genes by KEGG entries, such as sez:Sez_1794. These are probably homologs, not this organism's own genes.

reaction | equation | compartment | EC | gene rule | PMID
Aminodeoxychorismate Synthase | L-Glutamine + Chorismate <=> L-Glutamate + ADC | cytosol | 2.6.1.85 | sez:Sez_1794 | -
7,8-dihydrofolate synthetase | ATP + L-Glutamate + Dihydropteroate => ADP + Phosphate + H+ + Dihydrofolate | cytosol | 6.3.2.12, 6.3.2.17 | seq:SZO_09010 | -
Aminodeoxychorismate Lyase | ADC => Pyruvate + ABEE + H+ | cytosol | 4.1.3.38 | sez:Sez_1794 | -
(2-amino-4-hydroxy-7,8-dihydropteridin-6-yl)methyl-diphosphate:4-aminobenzoate 2-amino-4-hydroxydihydropteridine-6-methenyltransferase | ABEE + 2-Amino-4-hydroxy-6-hydroxymethyl-7-8-dihydropteridinediphosphate => Dihydropteroate + PPi | cytosol | 2.5.1.15 | sezo:SeseC_01396 | -
2-Amino-4-hydroxy-6-hydroxymethyl-7,8-dihydropteridine:4- | ABEE + 6-hydroxymethyl dihydropterin <=> H2O + Dihydropteroate | cytosol | 2.5.1.15 | sezo:SeseC_01396 | -
Dihydroneopterin Aldolase | Dihydroneopterin <=> Glycolaldehyde + 6-hydroxymethyl dihydropterin | cytosol | 4.1.2.25 | seq:SZO_09040 | -
2-amino-4-hydroxy-6-hydroxymethyldihydropteridine diphosphokinase | ATP + 6-hydroxymethyl dihydropterin <=> 2-Amino-4-hydroxy-6-hydroxymethyl-7-8-dihydropteridinediphosphate + AMP + 2 H+ | cytosol | 2.7.6.3 | seq:SZO_09050 | -
Gtp 8,9-Hydrolase | H2O + GTP => Formamidopyrimidine nucleoside triphosphate + H+ | cytosol | 3.5.4.16 | sez:Sez_1064 or fnf:BSQ88_09570 | -
Formamidopyrimidine Nucleoside Triphosphate Amidohydrolase | H2O + Formamidopyrimidine nucleoside triphosphate <=> Formate + 2,5-Diaminopyrimidine nucleoside triphosphate + H+ | cytosol | 3.5.4.16 | sez:Sez_1064 or fnf:BSQ88_09570 | -
2,5-Diaminopyrimidine Nucleoside Triphosphate Mutase | 2,5-Diaminopyrimidine nucleoside triphosphate <=> 2,5-Diamino-6-(5'-triphosphoryl-3',4'-trihydroxy-2'-oxopentyl)- amino-4-oxopyrimidine | cytosol | 3.5.4.16 | sez:Sez_1064 or fnf:BSQ88_09570 | -
2-Amino-4-Hydroxy-6-(Erythro-1,2,3-Trihydroxypropyl) Dihydropteridine Triphosphate Hydrolase | 2,5-Diamino-6-(5'-triphosphoryl-3',4'-trihydroxy-2'-oxopentyl)- amino-4-oxopyrimidine => 7,8-Dihydroneopterin 3'-triphosphate + H2O | cytosol | 3.5.4.16 | sez:Sez_1064 or fnf:BSQ88_09570 | -
Molybdenum Cofactor Biosynthesis Protein 1 | H2O + GTP => 8-amino-2,12,12-trihydroxy-4,4a,5a,6,9,10,11,11a,12,12a-decahydro-[1,3,2]dioxaphosphinino[4',5':5,6]pyrano[3,2-g]pteridine 2-oxide + PPi + H+ | cytosol | 4.1.99.18 | mtuh:I917_06110 or mvu:Metvu_0123 | -

Subsystem: Folate biosynthesis